Organism: Homo sapiens
Category: Metabolite Pathway / Metabolic

Description:
A triglyceride (TG, triacylglycerol, TAG, or triacylglyceride) is an ester derived from glycerol and three fatty acids. Triglycerides are the main constituents of body fat in humans and other animals, as well as vegetable fat. They are also present in the blood to enable the bidirectional transference of adipose fat and blood glucose from the liver, and are a major component of human skin oils. (Wikipedia) De novo biosynthesis of triglycerides is also known as the phosphatidic acid pathway, and it is mainly associated with the liver and adipose tissue. All membrane-localized enzymes are coloured dark green in the image. First, dihydroxyacetone phosphate (or glycerone phosphate) from glycolysis is used by the cytosolic enzyme glycerol-3-phosphate dehydrogenase [NAD(+)] to synthesize sn-glycerol 3-phosphate. Second, the mitochondrial outer membrane enzyme glycerol-3-phosphate acyltransferase esterifies an acyl-group to the sn-1 position of sn-glycerol 3-phosphate to form 1-acyl-sn-glycerol 3-phosphate (lysophosphatidic acid or LPA). The next three steps are localized to the endoplasmic reticulum membrane. The enzyme 1-acyl-sn-glycerol-3-phosphate acyltransferase converts LPA into phosphatidic acid (1,2-diacyl-sn-glycerol 3-phosphate) by esterifying an acyl-group to the sn-2 position of the glycerol backbone. Next, magnesium-dependent phosphatidate phosphatase catalyzes the conversion of phosphatidic acid into diacylglycerol. Last, the enzyme diacylglycerol O-acyltransferase synthesizes triacylglycerol from diacylglycerol and a fatty acyl-CoA.

Reactions:
1. NADH + Dihydroxyacetone phosphate + Hydrogen Ion => NAD + Glycerol 3-phosphate; catalysed by Glycerol-3-phosphate dehydrogenase [NAD(+)], cytoplasmic (GPD1)
2. Isononadecanoyl-CoA + Glycerol 3-phosphate => Coenzyme A + LPA(i-19:0/0:0); catalysed by Glycerol-3-phosphate acyltransferase 1, mitochondrial (GPAM)
3. Eicosanoyl-CoA + LPA(i-19:0/0:0) => Coenzyme A + PA(i-19:0/20:0); catalysed by 1-acyl-sn-glycerol-3-phosphate acyltransferase alpha (AGPAT1)
4. Water + PA(i-19:0/20:0) => DG(i-19:0/20:0/0:0) + Phosphate; catalysed by Phosphatidate phosphatase LPIN1 (LPIN1)
5. Heneicosanoyl-CoA + DG(i-19:0/20:0/0:0) => Coenzyme A + TG(i-19:0/20:0/21:0); catalysed by Diacylglycerol O-acyltransferase 1 (DGAT1)

Linked pathways:
Glycolysis via Dihydroxyacetone phosphate

Proteins:
Glycerol-3-phosphate acyltransferase 1, mitochondrial (GPAM, Q9HCL2); Glycerol-3-phosphate dehydrogenase [NAD(+)], cytoplasmic (GPD1, P21695); 1-acyl-sn-glycerol-3-phosphate acyltransferase alpha (AGPAT1, Q99943); Diacylglycerol O-acyltransferase 1 (DGAT1, O75907); Phosphatidate phosphatase LPIN1 (LPIN1, Q14693)

Metabolites:
Coenzyme A; DG(i-19:0/20:0/0:0); Dihydroxyacetone phosphate; Eicosanoyl-CoA; Glycerol 3-phosphate; Heneicosanoyl-CoA; Hydrogen Ion; Isononadecanoyl-CoA; LPA(i-19:0/0:0); NAD; NADH; PA(i-19:0/20:0); Phosphate; TG(i-19:0/20:0/21:0); Water

References:
PMID 18238778, PMID 21873652, PMID 16214399, PMID 8944226, PMID 24549054, PMID 7772607, PMID 14702039, PMID 17974005

Pathway: De Novo Triacylglycerol Biosynthesis TG(i-19:0/20:0/21:0) (SMP0039608, PW040512)